pyruvate fermentation to ethanol I in an organism or community that the file does not name
Subsystem of output_orthofinder_from_ec042 (PaulineGHG/aucomana), a genome-scale metabolic model of an organism or community that the file does not name. It holds 3 reactions and 10 genes.

1. alcohol dehydrogenase class-III (ALCOHOL-DEHYDROG-RXN)
   ethanol + NAD+ ⇌ acetaldehyde + NADH + H+  (cytosol)
   Genes: (ECIAI1_3757) or (ECIAI1_2501) or (ECIAI1_0357) or (ECIAI1_1259) or (ECIAI1_1482)

2. acetaldehyde dehydrogenase (ACETALD-DEHYDROG-RXN)
   acetaldehyde + CoA + NAD+ ⇌ acetyl-CoA + NADH + H+  (cytosol)
   Genes: (ECIAI1_0352) or (ECIAI1_2503) or (ECIAI1_1259)

3. formate acetyltransferase 1 (PYRUVFORMLY-RXN)
   formate + acetyl-CoA ⇌ pyruvate + CoA  (cytosol)
   Genes: (ECIAI1_4159) or (ECIAI1_0862) or (ECIAI1_0943)

Genes: ECIAI1_0352, ECIAI1_2503, ECIAI1_1259, ECIAI1_3757, ECIAI1_2501, ECIAI1_0357, ECIAI1_1482, ECIAI1_4159, ECIAI1_0862, ECIAI1_0943